One subsystem of 523796.83 (emmamglass/PATHGENN), a genome-scale metabolic model of Staphylococcus aureus subsp. aureus ST398: 9 reactions and 10 genes.
The model file names no subsystems; reactions are grouped by the subsystem or pathway that their identifiers have in BiGG, VMH, KEGG or MetaCyc, so a group may be only a fragment of its pathway.
Identifiers like marr:BKP56_04520 are KEGG genes, often of other species, which seem to stand in for this genome's matching genes.

1. Undecaprenyl-diphosphate phosphohydrolase, EC 3.6.1.27
   Bactoprenyl diphosphate + H2O => Phosphate + Undecaprenylphosphate + 2 H+  (cytosol)
   Genes: marr:BKP56_04520 or sug:SAPIG0761 or sam:MW1306

2. Udpmurac(Oyl-L-Ala-D-Gamma-Glu-L-Lys-D-Ala-D-Ala):Undecaprenyl-Phosphate Phospho-N-Acetylmuramoyl-Pentapeptide-Transferase, EC 2.7.8.13
   UDPMurAc(oyl-L-Ala-D-gamma-Glu-L-Lys-D-Ala-D-Ala) + Undecaprenylphosphate <=> MurAc(oyl-L-Ala-D-gamma-Glu-L-Lys-D-Ala-D-Ala)-diphospho- undecaprenol + UMP  (cytosol)
   Genes: sau:SA1025

3. Udp-N-Acetylmuramoyl-L-Alanyl-Gamma-D-Glutamyl-Meso-2,6-Diaminopimeloyl-D-Alanyl-D-Alanine:Undecaprenyl-Phosphate Phospho-N-Acetylmuramoyl-Pentapeptide-Transferase, EC 2.7.8.13
   Undecaprenylphosphate + UDP-N-acetylmuramoyl-L-alanyl-D-glutamyl-6-carboxy-L-lysyl-D-alanyl- D-alanine <=> Undecaprenyl-diphospho-N-acetylmuramoyl-L-alanyl-D-glutamyl-meso-2-6-diaminopimeloyl-D-alanyl-D-alanine + UMP  (cytosol)
   Genes: sau:SA1025

4. Udp-N-Acetyl-D-Glucosamine:Undecaprenyl-Diphospho-N-Acetylmuramoyl-L-Alanyl-Gamma-D-Glutamyl-Meso-2,6-Diaminopimeloyl-D-Alanyl-D-Alanine 4-Beta-N-Acetylglucosaminlytransferase, EC 2.4.1.227
   Undecaprenyl-diphospho-N-acetylmuramoyl-L-alanyl-D-glutamyl-meso-2-6-diaminopimeloyl-D-alanyl-D-alanine + UDP-N-acetylglucosamine <=> Undecaprenyl-diphospho-N-acetylmuramoyl--N-acetylglucosamine-L-ala-D-glu-meso-2-6-diaminopimeloyl-D-ala-D-ala + UDP  (cytosol)
   Genes: sug:SAPIG1419

5. Udp-N-Acetyl-D-Glucosamine:N-Acetyl-Alpha-D-Muramyl(Oyl-L-Ala-Gamma-D-Glu-L-Lys-D-Ala-D-Ala)-Diphosphoundecaprenol 4-Beta-N-Acetylglucosaminlytransferase, EC 2.4.1.227
   UDP-N-acetylglucosamine + MurAc(oyl-L-Ala-D-gamma-Glu-L-Lys-D-Ala-D-Ala)-diphospho- undecaprenol <=> Undecaprenyl-diphospho-N-acetylmuramoyl-(N-acetylglucosamine)-L-alanyl-gamma-D-glutamyl-L-lysyl-D-alanyl-D-alanine + UDP  (cytosol)
   Genes: sug:SAPIG1419

6. Udp-N-Acetylmuramoyl-L-Alanyl-D-Glutamate:L-Lysine Gamma-Ligase (Adp-Forming), EC 6.3.2.7
   ATP + L-Lysine + UDP-N-acetylmuramoyl-L-alanyl-D-glutamate => UDP-N-acetylmuramoyl-L-alanyl-D-glutamyl-L-lysine + ADP + Phosphate + H+  (cytosol)
   Genes: sud:ST398NM01_1014

7. Udp-N-Acetylmuramoyl-L-Alanyl-D-Glutamyl-L-Lysine:Alanyl-D-Alanine Ligase (Adp-Forming), EC 6.3.2.10
   UDP-N-acetylmuramoyl-L-alanyl-D-glutamyl-L-lysine + ATP + Ala-Ala <=> UDP-N-acetylmuramoyl-L-alanyl-D-glutamyl-L-lysyl-D-alanyl-D-alanine + ADP + Phosphate + H+  (cytosol)
   Genes: sud:ST398NM01_2123 or slac:SKTS_14590 or halk:CUU95_12670 or hmo:HM1_1592

8. UDP-N-acetylmuramoyl-L-alanyl-D-glutamate:L-lysine ligase, EC 6.3.2.7
   ATP + L-Lysine + UDP-N-acetylmuramoyl-L-alanyl-D-glutamate => UDP-N-acetylmuramoyl-L-alanyl-gamma-D-glutamyl-L-lysine + ADP + Phosphate + H+  (cytosol)

9. UDP-N-acetylmuramoyl-L-alanyl-D-glutamyl-L-lysine:alanyl-D-alanine, EC 6.3.2.10
   UDP-N-acetylmuramoyl-L-alanyl-gamma-D-glutamyl-L-lysine + ATP + Ala-Ala => UDPMurAc(oyl-L-Ala-D-gamma-Glu-L-Lys-D-Ala-D-Ala) + ADP + Phosphate + H+  (cytosol)

Subsystem: Peptidoglycan biosynthesis